One subsystem of AGORA2 Staphylococcus aureus PPUKM 775 2009, a genome-scale metabolic model of Staphylococcus aureus PPUKM 775 2009, version 2.01: 161 reactions and 23 genes (part 2 of 2).

82. isotetradecanoyl-CDPdiacylglycerolsn-glycerol-3-phosphate 3-phosphatidyltransferase, EC 2.7.8.5
   CDP-1,2-diisotetradecanoylglycerol (12-methyl-tridecanoyl, iso-C14) + Glycerol 3-phosphate → CMP + H+ + Phosphatidylglycerophosphate (12-methyltridecanoyl, iso-C14)  (cytosol)
   Genes: C769_RS0105840

83. isopentadecanoyl-glycerol-3-phosphate O-acyltransferase, EC 2.3.1.15
   Glycerol 3-phosphate + H+ + fa3coa,Iso-C15:0 CoA Isopentadecanoyl-CoA → 1-isopentadecanoyl-sn-glycerol 3-phosphate (13-methyl-tetradecanoyl, iso-C15) + CoA  (cytosol)
   Genes: C769_RS0106250 and C769_RS0105570

84. isopentadecanoyl-1-acylglycerol-3-phosphate O-acyltransferase, EC 2.3.1.51
   1-isopentadecanoyl-sn-glycerol 3-phosphate (13-methyl-tetradecanoyl, iso-C15) + fa3coa,Iso-C15:0 CoA Isopentadecanoyl-CoA → CoA + H+ + 1,2-diisopentadecanoyl-sn-glycerol 3-phosphate (13-methyl-tetradecanoyl, iso-C15)  (cytosol)
   Genes: C769_RS0108330

85. isopentadecanoyl-phosphatidate cytidylyltransferase, EC 2.7.7.41
   CTP + H+ + 1,2-diisopentadecanoyl-sn-glycerol 3-phosphate (13-methyl-tetradecanoyl, iso-C15) → CDP-1,2-diisopentadecanoylglycerol (13-methyl-tetradecanoyl, iso-C15) + Diphosphate  (cytosol)
   Genes: C769_RS0105730

86. isopentadecanoyl-CDPdiacylglycerolsn-glycerol-3-phosphate 3-phosphatidyltransferase, EC 2.7.8.5
   CDP-1,2-diisopentadecanoylglycerol (13-methyl-tetradecanoyl, iso-C15) + Glycerol 3-phosphate → CMP + H+ + Phosphatidylglycerophosphate (13-methyltetradecanoyl, iso-C15)  (cytosol)
   Genes: C769_RS0105840

87. isohexadecanoyl-glycerol-3-phosphate O-acyltransferase, EC 2.3.1.15
   Glycerol 3-phosphate + H+ + fa6coa,Iso-C16:0 CoA Isohexadecanoyl-CoA → 1-isohexadecanoyl-sn-glycerol 3-phosphate (14-methyl-pentadecanoyl, iso-C16) + CoA  (cytosol)
   Genes: C769_RS0106250 and C769_RS0105570

88. isohexadecanoyl-1-acylglycerol-3-phosphate O-acyltransferase, EC 2.3.1.51
   1-isohexadecanoyl-sn-glycerol 3-phosphate (14-methyl-pentadecanoyl, iso-C16) + fa6coa,Iso-C16:0 CoA Isohexadecanoyl-CoA → CoA + H+ + 1,2-diisohexadecanoyl-sn-glycerol 3-phosphate (14-methyl-pentadecanoyl, iso-C16)  (cytosol)
   Genes: C769_RS0108330

89. isohexadecanoyl-phosphatidate cytidylyltransferase, EC 2.7.7.41
   CTP + H+ + 1,2-diisohexadecanoyl-sn-glycerol 3-phosphate (14-methyl-pentadecanoyl, iso-C16) → CDP-1,2-diisohexadecanoylglycerol (14-methyl-pentadecanoyl, iso-C16) + Diphosphate  (cytosol)
   Genes: C769_RS0105730

90. isohexadecanoyl-CDPdiacylglycerolsn-glycerol-3-phosphate 3-phosphatidyltransferase, EC 2.7.8.5
   CDP-1,2-diisohexadecanoylglycerol (14-methyl-pentadecanoyl, iso-C16) + Glycerol 3-phosphate → CMP + H+ + Phosphatidylglycerophosphate (14-methylpentadecanoyl, iso-C16)  (cytosol)
   Genes: C769_RS0105840

91. isoheptadecanoyl-glycerol-3-phosphate O-acyltransferase, EC 2.3.1.15
   Glycerol 3-phosphate + fa11coa, Iso-C17:0 CoA Isoheptadecanoyl-CoA → 1-isoheptadecanoyl-sn-glycerol 3-phosphate (15-methyl-hexadecanoyl, iso-C17) + CoA  (cytosol)
   Genes: C769_RS0106250 and C769_RS0105570

92. isoheptadecanoyl-1-acylglycerol-3-phosphate O-acyltransferase, EC 2.3.1.51
   1-isoheptadecanoyl-sn-glycerol 3-phosphate (15-methyl-hexadecanoyl, iso-C17) + fa11coa, Iso-C17:0 CoA Isoheptadecanoyl-CoA → CoA + 1,2-diisoheptadecanoyl-sn-glycerol 3-phosphate (15-methyl-hexadecanoyl, iso-C17)  (cytosol)
   Genes: C769_RS0108330

93. isoheptadecanoyl-phosphatidate cytidylyltransferase, EC 2.7.7.41
   CTP + H+ + 1,2-diisoheptadecanoyl-sn-glycerol 3-phosphate (15-methyl-hexadecanoyl, iso-C17) → CDP-1,2-diisoheptadecanoylglycerol (15-methyl-hexadecanoyl, iso-C17) + Diphosphate  (cytosol)
   Genes: C769_RS0105730

94. isoheptadecanoyl-CDPdiacylglycerolsn-glycerol-3-phosphate 3-phosphatidyltransferase, EC 2.7.8.5
   CDP-1,2-diisoheptadecanoylglycerol (15-methyl-hexadecanoyl, iso-C17) + Glycerol 3-phosphate → CMP + H+ + Phosphatidylglycerophosphate (15-methyl-hexadecanoyl, iso-C17)  (cytosol)
   Genes: C769_RS0105840

95. isoheptadecanoyl-Phosphatidylglycerophosphate phosphohydrolase, EC 3.1.3.27
   H2O + Phosphatidylglycerophosphate (15-methyl-hexadecanoyl, iso-C17) → Phosphatidylglycerol (15-methyl-hexadecanoyl, iso-C17) + phosphate  (cytosol)

96. isoheptadecanoyl-CDPdiacylglycerol-serine O-phosphatidyltransferase, EC 2.7.8.8
   CDP-1,2-diisoheptadecanoylglycerol (15-methyl-hexadecanoyl, iso-C17) + L-serine → CMP + H+ + Phosphatidylserine (15-methyl-hexadecanoyl, iso-C17)  (cytosol)

97. isoheptadecanoyl-phosphatidylserine decarboxylase, EC 4.1.1.65
   H+ + Phosphatidylserine (15-methyl-hexadecanoyl, iso-C17) → CO2 + Phosphatidylethanolamine (15-methyl-hexadecanoyl, iso-C17)  (cytosol)

98. isoheptadecanoyl-phosphatidic acid phosphatase, EC 3.1.3.4
   H2O + 1,2-diisoheptadecanoyl-sn-glycerol 3-phosphate (15-methyl-hexadecanoyl, iso-C17) → 1,2-Diisoheptadecanoyl-sn-glycerol + phosphate  (cytosol)

99. isoheptadecanoyl-Diacylglycerol kinase, EC 2.7.1.107
   1,2-Diisoheptadecanoyl-sn-glycerol + ATP → ADP + H+ + 1,2-diisoheptadecanoyl-sn-glycerol 3-phosphate (15-methyl-hexadecanoyl, iso-C17)  (cytosol)
   Genes: C769_RS0107550

100. glycerol-3-phosphate cytidylyltransferase, EC 2.7.7.39
   CTP + Glycerol 3-phosphate + H+ → CDPglycerol + Diphosphate  (cytosol)
   Genes: C769_RS0103455

101. Glycerol-3-Phosphate Dehydrogenase (NAD), EC 1.1.1.94
   Glycerol 3-phosphate + NAD+ ⇌ Dihydroxyacetone phosphate + H+ + NADH  (cytosol)
   Genes: C769_RS0106845

102. Alkaline Phosphatase, EC 3.1.3.1
   Dihydroxyacetone phosphate + H2O → glycerone + phosphate  (cytosol)
   Genes: C769_RS0114040

103. glycerol-3-phosphate dehydrogenase (NADP), EC 1.1.1.94
   Glycerol 3-phosphate + NADP+ → Dihydroxyacetone phosphate + H+ + NADPH  (cytosol)
   Genes: C769_RS0106845

104. glycerol-3-phosphate dehydrogenase (ubiquinone-8), EC 1.1.99.5
   Glycerol 3-phosphate + Ubiquinone-8 → Dihydroxyacetone phosphate + Ubiquinol-8  (cytosol)
   Genes: C769_RS0105925

105. glycerol-3-phosphate dehydrogenase (menaquinone-8), EC 1.1.99.5
   Glycerol 3-phosphate + Menaquinone 8 → Dihydroxyacetone phosphate + Menaquinol 8  (cytosol)
   Genes: C769_RS0105925

106. glycerol-3-phosphate dehydrogenase (demethylmenaquinone-8), EC 1.1.99.5
   2-Demethylmenaquinone 8 + Glycerol 3-phosphate → 2-Demethylmenaquinol 8 + Dihydroxyacetone phosphate  (cytosol)
   Genes: C769_RS0105925

107. glycerol 3 phosphate dehydrogenase FAD irreversible
   FAD + Glycerol 3-phosphate → Dihydroxyacetone phosphate + FADH2  (cytosol)
   Genes: C769_RS0105925

108. Phosphatidylserine syntase (n-C18:0), EC 2.7.8.8
   CDP-1,2-dioctadecanoylglycerol + L-serine → CMP + H+ + phosphatidylserine (dioctadecanoyl, n-C18:0)  (cytosol)

109. Phosphatidylserine decarboxylase (n-C18:0), EC 4.1.1.65
   H+ + phosphatidylserine (dioctadecanoyl, n-C18:0) → CO2 + phosphatidylethanolamine (dioctadecanoyl, n-C18:0)  (cytosol)

110. anteisopentadecanoyl-UDP-glucosyltransferase (monoglucosyl)
   1,2-Dianteisopentadecanoyl-sn-glycerol + UDPglucose ⇌ H+ + Monoglucosyl-1,2 dianteisopentadecanoylglycerol + UDP  (cytosol)
   Genes: C769_RS0110815

111. anteisopentadecanoyl-UDP-glucosyltransferase (diglucosyl)
   Monoglucosyl-1,2 dianteisopentadecanoylglycerol + UDPglucose ⇌ Diglucosyl-1,2 dianteisopentadecanoylglycerol + H+ + UDP  (cytosol)
   Genes: C769_RS0110815

112. apolipoprotein N acyl transferase, EC 2.3.1.-
   Acetyl-CoA + H2O + 2,3,4,5-Tetrahydrodipicolinate ⇌ N Acetyl L 2 amino 6 oxopimelate + CoA  (cytosol)
   Genes: 1235278.3.2133.peg

113. 6-carboxyhexanoate-CoA ligase, EC 6.2.1.14
   ATP + CoA + Pimelate → AMP + Pimeloyl-CoA + Diphosphate  (cytosol)

114. diacylglycerol kinase (n-C12:0), EC 2.7.1.107
   1,2-Diacyl-sn-glycerol (didodecanoyl, n-C12:0) + ATP → ADP + H+ + 1,2-didodecanoyl-sn-glycerol 3-phosphate  (cytosol)
   Genes: C769_RS0107550

115. diacylglycerol kinase (n-C14:0), EC 2.7.1.107
   1,2-Diacyl-sn-glycerol (ditetradecanoyl, n-C14:0) + ATP → ADP + H+ + 1,2-ditetradecanoyl-sn-glycerol 3-phosphate  (cytosol)
   Genes: C769_RS0107550

116. diacylglycerol kinase (n-C14:1), EC 2.7.1.107
   1,2-Diacyl-sn-glycerol (ditetradec-7-enoyl, n-C14:1) + ATP → ADP + H+ + 1,2-ditetradec-7-enoyl-sn-glycerol 3-phosphate  (cytosol)
   Genes: C769_RS0107550

117. diacylglycerol kinase (n-C16:0), EC 2.7.1.107
   1,2-Diacyl-sn-glycerol (dihexadecanoyl, n-C16:0) + ATP → ADP + H+ + 1,2-dihexadecanoyl-sn-glycerol 3-phosphate  (cytosol)
   Genes: C769_RS0107550

118. diacylglycerol kinase (n-C16:1), EC 2.7.1.107
   1,2-Diacyl-sn-glycerol (dihexadec-9-enoyl, n-C16:1) + ATP → ADP + H+ + 1,2-dihexadec-9-enoyl-sn-glycerol 3-phosphate  (cytosol)
   Genes: C769_RS0107550

119. diacylglycerol kinase (n-C18:1), EC 2.7.1.107
   1,2-Diacyl-sn-glycerol (dioctadec-11-enoyl, n-C18:1) + ATP → ADP + H+ + 1,2-dioctadec-11-enoyl-sn-glycerol 3-phosphate  (cytosol)
   Genes: C769_RS0107550

120. Glycerophosphodiester Phosphodiesterase (Glycerophosphocholine), EC 3.1.4.2, 3.1.4.46
   sn-Glycero-3-phosphocholine + H2O → Choline + Glycerol 3-phosphate + H+  (cytosol)
   Genes: (C769_RS0105010 or C769_RS0100230) or (C769_RS0101040 or C769_RS0108300 or C769_RS0104585)

121. anteisopentadecanoyl-Diacylglycerol kinase, EC 2.7.1.107
   1,2-Dianteisopentadecanoyl-sn-glycerol + ATP → ADP + H+ + 1,2-dianteisopentadecanoyl-sn-glycerol 3-phosphate (12-methyl-tetradecanoyl, anteiso-C15)  (cytosol)
   Genes: C769_RS0107550

122. isohexadecanoyl-Diacylglycerol kinase, EC 2.7.1.107
   1,2-Diisohexadecanoyl-sn-glycerol + ATP → ADP + H+ + 1,2-diisohexadecanoyl-sn-glycerol 3-phosphate (14-methyl-pentadecanoyl, iso-C16)  (cytosol)
   Genes: C769_RS0107550

123. isopentadecanoyl-Diacylglycerol kinase, EC 2.7.1.107
   1,2-Diisopentadecanoyl-sn-glycerol + ATP → ADP + H+ + 1,2-diisopentadecanoyl-sn-glycerol 3-phosphate (13-methyl-tetradecanoyl, iso-C15)  (cytosol)
   Genes: C769_RS0107550

124. isotetradecanoyl-Diacylglycerol kinase, EC 2.7.1.107
   1,2-Diisotetradecanoyl-sn-glycerol + ATP → ADP + H+ + 1,2-diisotetradecanoyl-sn-glycerol 3-phosphate (12-methyl-tridecanoyl, iso-C14)  (cytosol)
   Genes: C769_RS0107550

125. Lysophospholipase L1 (2-acylglycerophosphoethanolamine, n-C12:0), EC 3.1.1.5
   1-Acyl-sn-glycero-3-phosphoethanolamine (n-C12:0) + H2O → laurate + sn-Glycero-3-phosphoethanolamine + H+  (cytosol)
   Genes: C769_RS0108530 or C769_RS0105930

126. Glycerophosphodiester phosphodiesterase (Glycerophosphoethanolamine), EC 3.1.4.46
   sn-Glycero-3-phosphoethanolamine + H2O → Ethanolamine + Glycerol 3-phosphate + H+  (cytosol)
   Genes: (C769_RS0105010 or C769_RS0100230) or (C769_RS0108300 or C769_RS0101040 or C769_RS0104585)

127. Lysophospholipase L1 (2-acylglycerophosphoethanolamine, n-C14:0), EC 3.1.1.5
   1-Acyl-sn-glycero-3-phosphoethanolamine (n-C14:0) + H2O → sn-Glycero-3-phosphoethanolamine + H+ + tetradecanoate (n-C14:0)  (cytosol)
   Genes: C769_RS0108530 or C769_RS0105930

128. Lysophospholipase L1 (2-acylglycerophosphoethanolamine, n-C14:1), EC 3.1.1.5
   1-Acyl-sn-glycero-3-phosphoethanolamine (n-C14:1) + H2O → sn-Glycero-3-phosphoethanolamine + H+ + tetradecenoate (n-C14:1)  (cytosol)
   Genes: C769_RS0105930 or C769_RS0108530

129. Lysophospholipase L1 (2-acylglycerophosphoethanolamine, n-C16:0), EC 3.1.1.5
   1-Acyl-sn-glycero-3-phosphoethanolamine (n-C16:0) + H2O → sn-Glycero-3-phosphoethanolamine + H+ + Hexadecanoate (n-C16:0)  (cytosol)
   Genes: C769_RS0105930 or C769_RS0108530

130. Lysophospholipase L1 (2-acylglycerophosphoethanolamine, n-C16:1), EC 3.1.1.5
   1-Acyl-sn-glycero-3-phosphoethanolamine (n-C16:1) + H2O → sn-Glycero-3-phosphoethanolamine + H+ + Hexadecenoate (n-C16:1)  (cytosol)
   Genes: C769_RS0105930 or C769_RS0108530

131. Lysophospholipase L1 (2-acylglycerophosphoethanolamine, n-C18:0), EC 3.1.1.5
   1-Acyl-sn-glycero-3-phosphoethanolamine (n-C18:0) + H2O → sn-Glycero-3-phosphoethanolamine + H+ + octadecanoate (n-C18:0)  (cytosol)
   Genes: C769_RS0108530 or C769_RS0105930

132. Lysophospholipase L1 (2-acylglycerophosphoethanolamine, n-C18:1), EC 3.1.1.5
   1-Acyl-sn-glycero-3-phosphoethanolamine (n-C18:1) + H2O → sn-Glycero-3-phosphoethanolamine + H+ + octadecenoate (n-C18:1)  (cytosol)
   Genes: C769_RS0108530 or C769_RS0105930

133. Lysophospholipase L1 (2-acylglycerophosphoglycerol, n-C12:0), EC 3.1.1.5
   1-Acyl-sn-glycero-3-phosphoglycerol (n-C12:0) + H2O → laurate + Glycerophosphoglycerol + H+  (cytosol)
   Genes: C769_RS0105930 or C769_RS0108530

134. Glycerophosphodiester phosphodiesterase (Glycerophosphoglycerol), EC 3.1.4.46
   Glycerophosphoglycerol + H2O → Glycerol 3-phosphate + Glycerol + H+  (cytosol)
   Genes: (C769_RS0100230 or C769_RS0105010) or (C769_RS0104585 or C769_RS0101040 or C769_RS0108300)

135. Lysophospholipase L1 (2-acylglycerophosphoglycerol, n-C14:0), EC 3.1.1.5
   1-Acyl-sn-glycero-3-phosphoglycerol (n-C14:0) + H2O → Glycerophosphoglycerol + H+ + tetradecanoate (n-C14:0)  (cytosol)
   Genes: C769_RS0105930 or C769_RS0108530

136. Lysophospholipase L1 (2-acylglycerophosphoglycerol, n-C14:1), EC 3.1.1.5
   1-Acyl-sn-glycero-3-phosphoglycerol (n-C14:1) + H2O → Glycerophosphoglycerol + H+ + tetradecenoate (n-C14:1)  (cytosol)
   Genes: C769_RS0105930 or C769_RS0108530

137. Lysophospholipase L1 (2-acylglycerophosphoglycerol, n-C16:0), EC 3.1.1.5
   1-Acyl-sn-glycero-3-phosphoglycerol (n-C16:0) + H2O → Glycerophosphoglycerol + H+ + Hexadecanoate (n-C16:0)  (cytosol)
   Genes: C769_RS0108530 or C769_RS0105930

138. Lysophospholipase L1 (2-acylglycerophosphoglycerol, n-C16:1), EC 3.1.1.5
   1-Acyl-sn-glycero-3-phosphoglycerol (n-C16:1) + H2O → Glycerophosphoglycerol + H+ + Hexadecenoate (n-C16:1)  (cytosol)
   Genes: C769_RS0108530 or C769_RS0105930

139. Lysophospholipase L1 (2-acylglycerophosphoglycerol, n-C18:0), EC 3.1.1.5
   1-Acyl-sn-glycero-3-phosphoglycerol (n-C18:0) + H2O → Glycerophosphoglycerol + H+ + octadecanoate (n-C18:0)  (cytosol)
   Genes: C769_RS0105930 or C769_RS0108530

140. Lysophospholipase L1 (2-acylglycerophosphoglycerol, n-C18:1), EC 3.1.1.5
   1-Acyl-sn-glycero-3-phosphoglycerol (n-C18:1) + H2O → Glycerophosphoglycerol + H+ + octadecenoate (n-C18:1)  (cytosol)
   Genes: C769_RS0105930 or C769_RS0108530

141. Lysophospholipase L2 (2-acylglycerophosphotidate, n-C12:0), EC 3.1.1.5
   2-dodecanoyl-sn-glycerol 3-phosphate + H2O → laurate + Glycerol 3-phosphate + 2 H+  (cytosol)
   Genes: C769_RS0105930 or C769_RS0108530

142. Lysophospholipase L2 (2-acylglycerophosphotidate, n-C14:0), EC 3.1.1.5
   2-tetradecanoyl-sn-glycerol 3-phosphate + H2O → Glycerol 3-phosphate + 2 H+ + tetradecanoate (n-C14:0)  (cytosol)
   Genes: C769_RS0105930 or C769_RS0108530

143. Lysophospholipase L2 (2-acylglycerophosphotidate, n-C14:1), EC 3.1.1.5
   2-tetradec-7-enoyl-sn-glycerol 3-phosphate + H2O → Glycerol 3-phosphate + 2 H+ + tetradecenoate (n-C14:1)  (cytosol)
   Genes: C769_RS0105930 or C769_RS0108530

144. Lysophospholipase L2 (2-acylglycerophosphotidate, n-C16:0), EC 3.1.1.5
   2-hexadecanoyl-sn-glycerol 3-phosphate + H2O → Glycerol 3-phosphate + 2 H+ + Hexadecanoate (n-C16:0)  (cytosol)
   Genes: C769_RS0108530 or C769_RS0105930

145. Lysophospholipase L2 (2-acylglycerophosphotidate, n-C16:1), EC 3.1.1.5
   2-hexadec-9-enoyl-sn-glycerol 3-phosphate + H2O → Glycerol 3-phosphate + 2 H+ + Hexadecenoate (n-C16:1)  (cytosol)
   Genes: C769_RS0108530 or C769_RS0105930

146. Lysophospholipase L2 (2-acylglycerophosphotidate, n-C18:0), EC 3.1.1.5
   2-octadecanoyl-sn-glycerol 3-phosphate + H2O → Glycerol 3-phosphate + 2 H+ + octadecanoate (n-C18:0)  (cytosol)
   Genes: C769_RS0105930 or C769_RS0108530

147. Lysophospholipase L2 (2-acylglycerophosphotidate, n-C18:1), EC 3.1.1.5
   2-octadec-11-enoyl-sn-glycerol 3-phosphate + H2O → Glycerol 3-phosphate + 2 H+ + octadecenoate (n-C18:1)  (cytosol)
   Genes: C769_RS0105930 or C769_RS0108530

148. Lysophospholipase L2 (2-acylglycerophosphoethanolamine, n-C12:0), EC 3.1.1.5
   2-Acyl-sn-glycero-3-phosphoethanolamine (n-C12:0) + H2O → laurate + sn-Glycero-3-phosphoethanolamine + H+  (cytosol)
   Genes: C769_RS0105930 or C769_RS0108530

149. Lysophospholipase L2 (2-acylglycerophosphoethanolamine, n-C14:0), EC 3.1.1.5
   2-Acyl-sn-glycero-3-phosphoethanolamine (n-C14:0) + H2O → sn-Glycero-3-phosphoethanolamine + H+ + tetradecanoate (n-C14:0)  (cytosol)
   Genes: C769_RS0105930 or C769_RS0108530

150. Lysophospholipase L2 (2-acylglycerophosphoethanolamine, n-C14:1), EC 3.1.1.5
   2-Acyl-sn-glycero-3-phosphoethanolamine (n-C14:1) + H2O → sn-Glycero-3-phosphoethanolamine + H+ + tetradecenoate (n-C14:1)  (cytosol)
   Genes: C769_RS0105930 or C769_RS0108530

151. Lysophospholipase L2 (2-acylglycerophosphoethanolamine, n-C16:0), EC 3.1.1.5
   2-Acyl-sn-glycero-3-phosphoethanolamine (n-C16:0) + H2O → sn-Glycero-3-phosphoethanolamine + H+ + Hexadecanoate (n-C16:0)  (cytosol)
   Genes: C769_RS0105930 or C769_RS0108530

152. Lysophospholipase L2 (2-acylglycerophosphoethanolamine, n-C16:1), EC 3.1.1.5
   2-Acyl-sn-glycero-3-phosphoethanolamine (n-C16:1) + H2O → sn-Glycero-3-phosphoethanolamine + H+ + Hexadecenoate (n-C16:1)  (cytosol)
   Genes: C769_RS0108530 or C769_RS0105930

153. Lysophospholipase L2 (2-acylglycerophosphoethanolamine, n-C18:0), EC 3.1.1.5
   2-Acyl-sn-glycero-3-phosphoethanolamine (n-C18:0) + H2O → sn-Glycero-3-phosphoethanolamine + H+ + octadecanoate (n-C18:0)  (cytosol)
   Genes: C769_RS0105930 or C769_RS0108530

154. Lysophospholipase L2 (2-acylglycerophosphoethanolamine, n-C18:1), EC 3.1.1.5
   2-Acyl-sn-glycero-3-phosphoethanolamine (n-C18:1) + H2O → sn-Glycero-3-phosphoethanolamine + H+ + octadecenoate (n-C18:1)  (cytosol)
   Genes: C769_RS0105930 or C769_RS0108530

155. Lysophospholipase L2 (2-acylglycerophosphoglycerol, n-C12:0), EC 3.1.1.5
   2-Acyl-sn-glycero-3-phosphoglycerol (n-C12:0) + H2O → laurate + Glycerophosphoglycerol + H+  (cytosol)
   Genes: C769_RS0108530 or C769_RS0105930

156. Lysophospholipase L2 (2-acylglycerophosphoglycerol, n-C14:0), EC 3.1.1.5
   2-Acyl-sn-glycero-3-phosphoglycerol (n-C14:0) + H2O → Glycerophosphoglycerol + H+ + tetradecanoate (n-C14:0)  (cytosol)
   Genes: C769_RS0108530 or C769_RS0105930

157. Lysophospholipase L2 (2-acylglycerophosphoglycerol, n-C14:1), EC 3.1.1.5
   2-Acyl-sn-glycero-3-phosphoglycerol (n-C14:1) + H2O → Glycerophosphoglycerol + H+ + tetradecenoate (n-C14:1)  (cytosol)
   Genes: C769_RS0105930 or C769_RS0108530

158. Lysophospholipase L2 (2-acylglycerophosphoglycerol, n-C16:0), EC 3.1.1.5
   2-Acyl-sn-glycero-3-phosphoglycerol (n-C16:0) + H2O → Glycerophosphoglycerol + H+ + Hexadecanoate (n-C16:0)  (cytosol)
   Genes: C769_RS0108530 or C769_RS0105930

159. Lysophospholipase L2 (2-acylglycerophosphoglycerol, n-C16:1), EC 3.1.1.5
   2-Acyl-sn-glycero-3-phosphoglycerol (n-C16:1) + H2O → Glycerophosphoglycerol + H+ + Hexadecenoate (n-C16:1)  (cytosol)
   Genes: C769_RS0105930 or C769_RS0108530

160. Lysophospholipase L2 (2-acylglycerophosphoglycerol, n-C18:0), EC 3.1.1.5
   2-Acyl-sn-glycero-3-phosphoglycerol (n-C18:0) + H2O → Glycerophosphoglycerol + H+ + octadecanoate (n-C18:0)  (cytosol)
   Genes: C769_RS0108530 or C769_RS0105930

161. Lysophospholipase L2 (2-acylglycerophosphoglycerol, n-C18:1), EC 3.1.1.5
   2-Acyl-sn-glycero-3-phosphoglycerol (n-C18:1) + H2O → Glycerophosphoglycerol + H+ + octadecenoate (n-C18:1)  (cytosol)
   Genes: C769_RS0105930 or C769_RS0108530

Subsystem: Glycerophospholipid metabolism